Cell Wall/Membrane/Envelope Metabolism in an organism or community that the file does not name
Subsystem of SRR9205703.asm1 (Gibbons-Lab/2021_microbiome_course_data), a genome-scale metabolic model of an organism or community that the file does not name. It holds 3 reactions and 3 genes.
The model file names no subsystems; reactions are grouped by the subsystem or pathway that their identifiers have in BiGG, VMH, KEGG or MetaCyc, so a group may be only a fragment of its pathway.

- H2O + 1D-myo-Inositol 1-phosphate → Myo-Inositol + Phosphate in the cytosol. Myo-inositol 1-phosphatase, encoded by k141_12_34.
- Phosphoenolpyruvate + UDP-N-acetyl-D-glucosamine → Phosphate + UDP-N-acetyl-3-O-(1-carboxyvinyl)-D-glucosamine in the cytosol. UDP-N-acetylglucosamine 1-carboxyvinyltransferase, encoded by k141_40_99.
- Undecaprenyl-diphospho-N-acetylmuramoyl-L-alanyl-gamma-D-glutamyl-L-lysyl-D-alanyl-D-alanine + UDP-N-acetyl-D-glucosamine ⇌ Undecaprenyl-diphospho-N-acetylmuramoyl-(N-acetylglucosamine)-L-alanyl-gamma-D-glutamyl-L-lysyl-D-alanyl-D-alanine + UDP + H+ in the cytosol. UDP-N-acetylglucosamine-N-acetylmuramyl-(pentapeptide)pyrophosphoryl-undecaprenol N-acetylglucosamine transferase, encoded by k141_27_277.